# De Novo Triacylglycerol Biosynthesis TG(18:3(6Z,9Z,12Z)/18:1(9Z)/18:3(9Z,12Z,15Z)) (SMP0024539, PW025414)

Organism: Homo sapiens
Category: Metabolite Pathway / Metabolic

## Description
A triglyceride (TG, triacylglycerol, TAG, or triacylglyceride) is an ester derived from glycerol and three fatty acids. Triglycerides are the main constituents of body fat in humans and other animals, as well as vegetable fat. They are also present in the blood to enable the bidirectional transference of adipose fat and blood glucose from the liver, and are a major component of human skin oils. (Wikipedia) De novo biosynthesis of triglycerides is also known as the phosphatidic acid pathway, and it is mainly associated with the liver and adipose tissue. All membrane-localized enzymes are coloured dark green in the image. First, dihydroxyacetone phosphate (or glycerone phosphate) from glycolysis is used by the cytosolic enzyme glycerol-3-phosphate dehydrogenase [NAD(+)] to synthesize sn-glycerol 3-phosphate. Second, the mitochondrial outer membrane enzyme glycerol-3-phosphate acyltransferase esterifies an acyl-group to the sn-1 position of sn-glycerol 3-phosphate to form 1-acyl-sn-glycerol 3-phosphate (lysophosphatidic acid or LPA). The next three steps are localized to the endoplasmic reticulum membrane. The enzyme 1-acyl-sn-glycerol-3-phosphate acyltransferase converts LPA into phosphatidic acid (1,2-diacyl-sn-glycerol 3-phosphate) by esterifying an acyl-group to the sn-2 position of the glycerol backbone. Next, magnesium-dependent phosphatidate phosphatase catalyzes the conversion of phosphatidic acid into diacylglycerol. Last, the enzyme diacylglycerol O-acyltransferase synthesizes triacylglycerol from diacylglycerol and a fatty acyl-CoA.

## Proteins
Glycerol-3-phosphate acyltransferase 1, mitochondrial (GPAM, Q9HCL2); Glycerol-3-phosphate dehydrogenase [NAD(+)], cytoplasmic (GPD1, P21695); 1-acyl-sn-glycerol-3-phosphate acyltransferase alpha (AGPAT1, Q99943); Diacylglycerol O-acyltransferase 1 (DGAT1, O75907); Phosphatidate phosphatase LPIN1 (LPIN1, Q14693)

## Metabolites
Coenzyme A; DG(18:3(6Z,9Z,12Z)/18:1(9Z)/0:0); Dihydroxyacetone phosphate; Glycerol 3-phosphate; Hydrogen Ion; LPA(18:3(6Z,9Z,12Z)/0:0); NAD; NADH; Oleoyl-CoA; PA(18:3(6Z,9Z,12Z)/18:1(9Z)); Phosphate; TG(18:3(6Z,9Z,12Z)/18:1(9Z)/18:3(9Z,12Z,15Z)); Water; alpha-Linolenoyl-CoA; gamma-Linolenoyl-CoA

## Reactions
1. NADH + Dihydroxyacetone phosphate + Hydrogen Ion => NAD + Glycerol 3-phosphate; catalysed by Glycerol-3-phosphate dehydrogenase [NAD(+)], cytoplasmic (GPD1)
2. gamma-Linolenoyl-CoA + Glycerol 3-phosphate => Coenzyme A + LPA(18:3(6Z,9Z,12Z)/0:0); catalysed by Glycerol-3-phosphate acyltransferase 1, mitochondrial (GPAM)
3. Oleoyl-CoA + LPA(18:3(6Z,9Z,12Z)/0:0) => Coenzyme A + PA(18:3(6Z,9Z,12Z)/18:1(9Z)); catalysed by 1-acyl-sn-glycerol-3-phosphate acyltransferase alpha (AGPAT1)
4. PA(18:3(6Z,9Z,12Z)/18:1(9Z)) + Water => Phosphate + DG(18:3(6Z,9Z,12Z)/18:1(9Z)/0:0); catalysed by Phosphatidate phosphatase LPIN1 (LPIN1)
5. alpha-Linolenoyl-CoA + DG(18:3(6Z,9Z,12Z)/18:1(9Z)/0:0) => Coenzyme A + TG(18:3(6Z,9Z,12Z)/18:1(9Z)/18:3(9Z,12Z,15Z)); catalysed by Diacylglycerol O-acyltransferase 1 (DGAT1)

## Linked pathways
Glycolysis via Dihydroxyacetone phosphate

## References
PMID 18238778, PMID 21873652, PMID 16214399, PMID 8944226, PMID 24549054, PMID 7772607, PMID 14702039, PMID 17974005